A. niger genome-scale model (opencobra/cobratoolbox): Phenylalanine/phenylacetate degradation
Organism: an organism or community that the file does not name
14 reactions.

reaction | equation | compartment | EC | gene rule | PMID
220: Phenylpyruvate decarboxylase | Phenylpyruvate → CO2 + Phenylacetaldehyde | cytoplasm | 4.1.1.43 | - | -
221: Phenylacetaldehyde dehydrogenase | H2O + NAD(+) + Phenylacetaldehyde ⇌ NADH + Phenylacetate | cytoplasm | 1.2.1.39 | - | -
222: Phenylacetate 2-hydroxylase | NADPH + Oxygen + Phenylacetate → 2-hydroxyphenylacetic acid + H2O + NADP(+) | cytoplasm | - | - | -
223: 2-Phenylacetate 5-hydroxylase | 2-hydroxyphenylacetic acid + NADPH + Oxygen → H2O + Homogentisate + NADP(+) | cytoplasm | - | - | -
224: Homogentisate oxygenase | Homogentisate + Oxygen ⇌ maleylacetoacetate | cytoplasm | 1.13.11.5 | - | -
225: Maleylacetoacetate isomerase | maleylacetoacetate ⇌ 4-Fumarylacetoacetate | cytoplasm | 5.2.1.2 | - | -
226: Fumarylacetoacetase | 4-Fumarylacetoacetate + H2O → Acetoacetate + Fumarate | cytoplasm | 3.7.1.2 | - | -
228: 4-hydroxyphenylacetic acid monoxygenase | 4-hydroxyphenylacetic acid + NADPH + Oxygen ⇌ 4-hydroxymandelate + H2O + NADP(+) | cytoplasm | - | - | -
229: 4-hydroxymandelate dehydrogenase | 4-hydroxymandelate + NADP(+) → 4-hydroxybenzoylformic acid + NADPH | cytoplasm | - | - | -
231: 4-hydroxybenzoylformic acid decarboxylase | 4-hydroxybenzoylformic acid → 4-hydroxybenzaldehyde + CO2 | cytoplasm | - | - | -
232: 4-hydroxybenzaldehyde dehydrogenase | 4-hydroxybenzaldehyde + H2O + NAD(+) ⇌ 4-hydroxybenzoic acid + NADH | cytoplasm | - | - | -
233: 4-hydroxybenzoate 3-hydroxylase | 4-hydroxybenzoic acid + NADPH + Oxygen ⇌ H2O + NADP(+) + Protocatechuate | cytoplasm | 1.14.13.33 | - | -
230: 4-hydroxymandelate dehydrogenase | 4-hydroxymandelate + NAD(+) → 4-hydroxybenzoylformic acid + NADH | cytoplasm | - | - | -
227: Phenylacetate hydroxylase | NADPH + Oxygen + Phenylacetate → 4-hydroxyphenylacetic acid + H2O + NADP(+) | cytoplasm | - | - | -